Base excision repair - Yersinia pestis Angola
KEGG pathway ypg03410
Organism: Yersinia pestis Angola (Prokaryotes > Bacteria > Enterobacteria > Yersinia)
The steps and any description are KEGG's general ones. This genome's genes are matched to them by orthology.
Class: Genetic Information Processing > Replication and repair

Genes
  nth (YpAngola_A2247): endonuclease III [K10773; EC 3.2.2.-, 4.2.99.18]
  ung (YpAngola_A3595): uracil-DNA glycosylase [K03648; EC 3.2.2.27]
  mutY (YpAngola_A0151): A/G-specific adenine glycosylase [K03575; EC 3.2.2.31]
  mutM (YpAngola_A0058): formamidopyrimidine-DNA glycosylase [K10563; EC 3.2.2.23, 4.2.99.18]
  YpAngola_A2016: base excision DNA repair protein, HhH-GPD family [K01247; EC 3.2.2.21]
  tag (YpAngola_A3785): DNA-3-methyladenine glycosylase I [K01246; EC 3.2.2.20]
  xth (YpAngola_A2340): exodeoxyribonuclease III [K01142; EC 3.1.11.2]
  nfo (YpAngola_A1532): endonuclease 4 [K01151; EC 3.1.21.2]
  polA (YpAngola_A0023): DNA polymerase I [K02335; EC 2.7.7.7]
  recJ (YpAngola_A3849): single-stranded-DNA-specific exonuclease RecJ [K07462; EC 3.1.-.-]
  ligA2 (YpAngola_A0046): DNA ligase, NAD-dependent [K01972; EC 6.5.1.2]
  ligA1 (YpAngola_A2744): DNA ligase, NAD-dependent [K01972; EC 6.5.1.2]
